Exchange and demand reactions in Lacticaseibacillus paracasei subsp. paracasei Lpp14
Subsystem of Lactobacillus paracasei subsp. paracasei Lpp14 (Tjmoutinho/Lactobacillus), a genome-scale metabolic model of Lacticaseibacillus paracasei subsp. paracasei Lpp14. It holds 108 reactions.

Boundary reactions, extracellular, both ways: H+; L-methionine R-oxide; Pb; Glycine; L-alanylglycine; ala-L-Thr-L; ala-L-glu-L; Salicin; Cd2+; GLUM; D-Fructose; Glycerol-3-phosphate; H2O; Cu2+; D-Mannitol; Cys-Gly; GLCN; NH3; hexanesulfonate; Fe2+; Maltose; Glycerol; Gly-Met; Phosphate; L-Methionine; Choline sulfate; Zn2+; Choline; ala-L-asp-L; Sucrose; Melibiose; ethanesulfonate; Dulcose; Taurine; 2-keto-3-deoxygluconate; Gly-Phe; D-Serine; L-Serine; Xylose; D-Methionine; N-Acetyl-D-glucosamine; Butyro-betaine; Gly-Cys; Ursin; LACT; XAN; Gly-Gln; Riboflavin; Amylotriose; Sorbitol; D-Alanine; Mg; D-Mannose; Thyminose; Isethionate; butanesulfonate; L-Lysine; BET; Gly-Tyr; fe3; Na+; Mn2+; Co2+; ARSENOBETAINE; L-Methionine S-oxide; Hg2+; Ala-Leu; L-Cysteate; gly-asp-L; D-Glucose; MOPS; TRHL; D-Ribose; crotonobetaine; Sulfoacetate; gly-pro-L; Maltohexaose; Gly-Leu; O2; gly-glu-L; methanesulfonate; Ala-Gln; Uracil; L-Glutamine; met-L-ala-L; gly-asn-L; K+; Ala-His; Thiamin; CELB; L-Inositol; CO2; Cl-; Folate; Sulfate; Ca2+; ocdca; NADP; L-Arginine; Lanosterol; L-Isoleucine; CoA; Heme; Menaquinone 7; Spermidine; L-Tryptophan; L-Valine.
Boundary reactions, cytosol, both ways: Biomass.